2-Oxocarboxylic acid metabolism - Shigella flexneri 2002017 (serotype Fxv)
KEGG pathway sfe01210
Organism: Shigella flexneri 2002017 (serotype Fxv) (Prokaryotes > Bacteria > Enterobacteria > Shigella)
Genes are placed on KEGG's reference pathway by orthology. The organism may not use every step.
Class: Pathway map

2-Oxocarboxylic acids, also called 2-oxo acids and alpha-keto acids, are the most elementary set of metabolites that includes pyruvate (2-oxopropanoate), 2-oxobutanoate, oxaloacetate (2-oxosuccinate) and 2-oxoglutarate. This diagram illustrates the architecture of chain extension and modification reaction modules for 2-oxocarboxylic acids. The chain extension module RM001 is a tricarboxylic pathway where acetyl-CoA derived carbon is used to extend the chain length by one. The chain modification modules RM002 (including RM032) and RM033, together with a reductive amination step (RC00006 or RC00036), generate basic and branched-chain amino acids, respectively. The modification module RM030 is used in the biosynthesis of glucosinolates, a class of plant secondary metabolites, for conversion to oxime followed by addition of thio-glucose moiety. Furthermore, the chain extension from 2-oxoadipate to 2-oxosuberate is followed by coenzyme B biosynthesis in methonogenic archaea.

Valine/isoleucine biosynthesis, pyruvate => valine / 2-oxobutanoate => isoleucine (module M00019, complete in this genome)
1. Pyruvate => (S)-2-Acetolactate. (S)-2-Acetolactate + CO2 <=> 2 Pyruvate (R00226, EC 2.2.1.6). Catalysed by acetolactate synthase I/II/III large subunit: ilvI (SFxv_0076), ilvB (SFxv_4122), SFxv_4189; acetolactate synthase I/III small subunit: ilvH (SFxv_0077), ilvN (SFxv_4123); acetolactate synthase II small subunit: ilvM (SFxv_4190).
2. (S)-2-Acetolactate <=> 3-Hydroxy-3-methyl-2-oxobutanoic acid (R05071, EC 1.1.1.86). Catalysed by ketol-acid reductoisomerase: ilvC (SFxv_4194).
3. 3-Hydroxy-3-methyl-2-oxobutanoic acid => (R)-2,3-Dihydroxy-3-methylbutanoate. (R)-2,3-Dihydroxy-3-methylbutanoate + NADP+ <=> 3-Hydroxy-3-methyl-2-oxobutanoic acid + NADPH + H+ (R04440, EC 1.1.1.86). Catalysed by ketol-acid reductoisomerase: ilvC.
* Alternative to steps 2-3: (S)-2-Acetolactate => (R)-2,3-Dihydroxy-3-methylbutanoate. (R)-2,3-Dihydroxy-3-methylbutanoate + NADP+ <=> (S)-2-Acetolactate + NADPH + H+ (R04439, EC 1.1.1.86). Catalysed by ketol-acid reductoisomerase: ilvC.
4. (R)-2,3-Dihydroxy-3-methylbutanoate => 3-Methyl-2-oxobutanoic acid. (R)-2,3-Dihydroxy-3-methylbutanoate <=> 3-Methyl-2-oxobutanoic acid + H2O (R04441, EC 4.2.1.9). Catalysed by dihydroxy-acid dehydratase: ilvD (SFxv_4192).
5. 3-Methyl-2-oxobutanoic acid <=> L-Valine. L-Valine + 2-Oxoglutarate <=> 3-Methyl-2-oxobutanoic acid + L-Glutamate (R01214, EC 2.6.1.42). Catalysed by branched-chain amino acid aminotransferase: ilvE (SFxv_4191).
6. New starting compound: 2-Oxobutanoate => (S)-2-Aceto-2-hydroxybutanoate. Pyruvate + 2-Oxobutanoate <=> (S)-2-Aceto-2-hydroxybutanoate + CO2 (R08648, EC 2.2.1.6). Catalysed by acetolactate synthase I/II/III large subunit: ilvI, ilvB, SFxv_4189; acetolactate synthase I/III small subunit: ilvH, ilvN; acetolactate synthase II small subunit: ilvM.
7. (S)-2-Aceto-2-hydroxybutanoate <=> (R)-3-Hydroxy-3-methyl-2-oxopentanoate (R05069, EC 1.1.1.86). Catalysed by ketol-acid reductoisomerase: ilvC.
8. (R)-3-Hydroxy-3-methyl-2-oxopentanoate => (R)-2,3-Dihydroxy-3-methylpentanoate. (R)-2,3-Dihydroxy-3-methylpentanoate + NADP+ <=> (R)-3-Hydroxy-3-methyl-2-oxopentanoate + NADPH + H+ (R05068, EC 1.1.1.86). Catalysed by ketol-acid reductoisomerase: ilvC.
9. (R)-2,3-Dihydroxy-3-methylpentanoate => (S)-3-Methyl-2-oxopentanoic acid. (R)-2,3-Dihydroxy-3-methylpentanoate <=> (S)-3-Methyl-2-oxopentanoic acid + H2O (R05070, EC 4.2.1.9). Catalysed by dihydroxy-acid dehydratase: ilvD.
10. (S)-3-Methyl-2-oxopentanoic acid <=> L-Isoleucine. L-Isoleucine + 2-Oxoglutarate <=> (S)-3-Methyl-2-oxopentanoic acid + L-Glutamate (R02199, EC 2.6.1.42). Catalysed by branched-chain amino acid aminotransferase: ilvE.

Citrate cycle, first carbon oxidation, oxaloacetate => 2-oxoglutarate (module M00010, complete in this genome)
1. Oxaloacetate + Acetyl-CoA => Citrate. Citrate + CoA <=> Acetyl-CoA + H2O + Oxaloacetate (R00351, EC 2.3.3.1). Catalysed by citrate synthase: gltA (SFxv_0636).
2. Citrate => Isocitrate. Citrate <=> cis-Aconitate + H2O (R01325, EC 4.2.1.3). Catalysed by aconitate hydratase 2 / 2-methylisocitrate dehydratase: acnB (SFxv_0121); aconitate hydratase A / 2-methylisocitrate dehydratase: acnA (SFxv_1451). Then: Isocitrate <=> cis-Aconitate + H2O (R01900, EC 4.2.1.3). Catalysed by aconitate hydratase 2 / 2-methylisocitrate dehydratase: acnB; aconitate hydratase A / 2-methylisocitrate dehydratase: acnA. Alternatively: Citrate <=> Isocitrate (R01324, EC 4.2.1.3). Catalysed by aconitate hydratase 2 / 2-methylisocitrate dehydratase: acnB; aconitate hydratase A / 2-methylisocitrate dehydratase: acnA.
3. Isocitrate => 2-Oxoglutarate. Isocitrate + NADP+ <=> Oxalosuccinate + NADPH + H+ (R01899, EC 1.1.1.42). Catalysed by isocitrate dehydrogenase: icd (SFxv_1316). Then: Oxalosuccinate <=> 2-Oxoglutarate + CO2 (R00268, EC 1.1.1.42). Catalysed by isocitrate dehydrogenase: icd. Alternatively: Isocitrate + NADP+ <=> 2-Oxoglutarate + CO2 + NADPH + H+ (R00267, EC 1.1.1.42). Catalysed by isocitrate dehydrogenase: icd.

Ornithine biosynthesis, glutamate => ornithine (module M00028, complete in this genome)
1. L-Glutamate => N-Acetyl-L-glutamate. Acetyl-CoA + L-Glutamate <=> CoA + N-Acetyl-L-glutamate (R00259, EC 2.3.1.1). Catalysed by amino-acid N-acetyltransferase: argA (SFxv_3102).
2. N-Acetyl-L-glutamate => N-Acetyl-L-glutamate 5-phosphate. ATP + N-Acetyl-L-glutamate <=> ADP + N-Acetyl-L-glutamate 5-phosphate (R02649, EC 2.7.2.8). Catalysed by acetylglutamate kinase: argB (SFxv_4399).
3. N-Acetyl-L-glutamate 5-phosphate => N-Acetyl-L-glutamate 5-semialdehyde. N-Acetyl-L-glutamate 5-semialdehyde + Orthophosphate + NADP+ <=> N-Acetyl-L-glutamate 5-phosphate + NADPH + H+ (R03443, EC 1.2.1.38). Catalysed by N-acetyl-gamma-glutamyl-phosphate reductase: argC (SFxv_4398).
4. N-Acetyl-L-glutamate 5-semialdehyde => N-Acetylornithine. N-Acetylornithine + 2-Oxoglutarate <=> N-Acetyl-L-glutamate 5-semialdehyde + L-Glutamate (R02283, EC 2.6.1.11). Catalysed by acetylornithine/N-succinyldiaminopimelate aminotransferase: argD (SFxv_3689).
5. N-Acetylornithine => L-Ornithine. N-Acetylornithine + H2O <=> Acetate + L-Ornithine (R00669, EC 3.5.1.16). Catalysed by acetylornithine deacetylase: argE (SFxv_4397).

Leucine biosynthesis, 2-oxoisovalerate => 2-oxoisocaproate (module M00432, complete in this genome)
1. 3-Methyl-2-oxobutanoic acid + Acetyl-CoA => alpha-Isopropylmalate. alpha-Isopropylmalate + CoA <=> Acetyl-CoA + 3-Methyl-2-oxobutanoic acid + H2O (R01213, EC 2.3.3.13). Catalysed by 2-isopropylmalate synthase: leuA (SFxv_0073).
2. alpha-Isopropylmalate => (2R,3S)-3-Isopropylmalate. alpha-Isopropylmalate <=> 2-Isopropylmaleate + H2O (R03968, EC 4.2.1.33). Catalysed by 3-isopropylmalate/(R)-2-methylmalate dehydratase large subunit: leuC (SFxv_0071); 3-isopropylmalate/(R)-2-methylmalate dehydratase small subunit: leuD (SFxv_0070). Then: (2R,3S)-3-Isopropylmalate <=> 2-Isopropylmaleate + H2O (R04001, EC 4.2.1.33). Catalysed by 3-isopropylmalate/(R)-2-methylmalate dehydratase large subunit: leuC; 3-isopropylmalate/(R)-2-methylmalate dehydratase small subunit: leuD.
3. (2R,3S)-3-Isopropylmalate => 4-Methyl-2-oxopentanoate. (2R,3S)-3-Isopropylmalate + NAD+ <=> (2S)-2-Isopropyl-3-oxosuccinate + NADH + H+ (R04426, EC 1.1.1.85). Catalysed by 3-isopropylmalate dehydrogenase: leuB (SFxv_0072). Then: 4-Methyl-2-oxopentanoate + CO2 <=> (2S)-2-Isopropyl-3-oxosuccinate (R01652). Non-enzymatic.

Pyruvate oxidation, pyruvate => acetyl-CoA (module M00307, complete in this genome)
1. Pyruvate + Thiamin diphosphate => 2-(alpha-Hydroxyethyl)thiamine diphosphate. Pyruvate + Thiamin diphosphate <=> 2-(alpha-Hydroxyethyl)thiamine diphosphate + CO2 (R00014, EC 1.2.4.1, 2.2.1.6). Catalysed by pyruvate dehydrogenase E1 component: aceE (SFxv_0117); acetolactate synthase I/II/III large subunit: ilvI, ilvB, SFxv_4189; acetolactate synthase I/III small subunit: ilvH, ilvN; acetolactate synthase II small subunit: ilvM.
2. 2-(alpha-Hydroxyethyl)thiamine diphosphate + Enzyme N6-(lipoyl)lysine <=> [Dihydrolipoyllysine-residue acetyltransferase] S-acetyldihydrolipoyllysine + Thiamin diphosphate (R03270, EC 1.2.4.1). Catalysed by pyruvate dehydrogenase E1 component: aceE.
3. [Dihydrolipoyllysine-residue acetyltransferase] S-acetyldihydrolipoyllysine => Acetyl-CoA + Enzyme N6-(dihydrolipoyl)lysine. Acetyl-CoA + Enzyme N6-(dihydrolipoyl)lysine <=> CoA + [Dihydrolipoyllysine-residue acetyltransferase] S-acetyldihydrolipoyllysine (R02569, EC 2.3.1.12). Catalysed by pyruvate dehydrogenase E2 component (dihydrolipoyllysine-residue acetyltransferase): aceF (SFxv_0118).
* Alternative to steps 1-3: Pyruvate => Acetyl-CoA. Pyruvate + CoA + NAD+ <=> Acetyl-CoA + CO2 + NADH + H+ (R00209, EC 1.2.1.104). Catalysed by pyruvate dehydrogenase E1 component: aceE; dihydrolipoyl dehydrogenase: lpd (SFxv_0119); pyruvate dehydrogenase E2 component (dihydrolipoyllysine-residue acetyltransferase): aceF. Alternatively: 2 Reduced ferredoxin + Acetyl-CoA + CO2 + 2 H+ <=> 2 Oxidized ferredoxin + Pyruvate + CoA (R01196, EC 1.2.7.1). Catalysed by pyruvate-ferredoxin/flavodoxin oxidoreductase: ydbK (SFxv_2038). Alternatively: Pyruvate + CoA + Oxidized flavodoxin <=> Acetyl-CoA + CO2 + Reduced flavodoxin (R10866, EC 1.2.8.1). Catalysed by pyruvate-ferredoxin/flavodoxin oxidoreductase: ydbK.
4. Enzyme N6-(dihydrolipoyl)lysine => Enzyme N6-(lipoyl)lysine. Enzyme N6-(dihydrolipoyl)lysine + NAD+ <=> Enzyme N6-(lipoyl)lysine + NADH + H+ (R07618, EC 1.8.1.4). Catalysed by dihydrolipoyl dehydrogenase: lpd.

Isoleucine biosynthesis, pyruvate => 2-oxobutanoate (module M00535, partly present)
1. Pyruvate => (R)-2-Methylmalate. Reaction R07399. No gene is listed for this step.
2. (R)-2-Methylmalate => 2-Methylmaleate. (R)-2-Methylmalate <=> 2-Methylmaleate + H2O (R03896, EC 4.2.1.35). Catalysed by 3-isopropylmalate/(R)-2-methylmalate dehydratase large subunit: leuC; 3-isopropylmalate/(R)-2-methylmalate dehydratase small subunit: leuD.
3. 2-Methylmaleate => D-erythro-3-Methylmalate. 2-Methylmaleate + H2O <=> D-erythro-3-Methylmalate (R03898, EC 4.2.1.35). Catalysed by 3-isopropylmalate/(R)-2-methylmalate dehydratase large subunit: leuC; 3-isopropylmalate/(R)-2-methylmalate dehydratase small subunit: leuD.
4. D-erythro-3-Methylmalate => 2-Oxobutanoate. 2-Oxobutanoate + CO2 + NADH + H+ <=> D-erythro-3-Methylmalate + NAD+ (R00994, EC 1.1.1.85). Catalysed by 3-isopropylmalate dehydrogenase: leuB.

Further reactions
* L-Aspartate => 4-Phospho-L-aspartate. ATP + L-Aspartate <=> ADP + 4-Phospho-L-aspartate (R00480, EC 2.7.2.4). Catalysed by aspartate kinase: lysC (SFxv_4558).
* 4-Phospho-L-aspartate => L-Aspartate 4-semialdehyde. L-Aspartate 4-semialdehyde + Orthophosphate + NADP+ <=> 4-Phospho-L-aspartate + NADPH + H+ (R02291, EC 1.2.1.11). Catalysed by aspartate-semialdehyde dehydrogenase: asd (SFxv_3773).
* 2-Oxoglutarate <=> L-Glutamate. L-Alanine + 2-Oxoglutarate <=> Pyruvate + L-Glutamate (R00258, EC 2.6.1.2). Catalysed by alanine-synthesizing transaminase: yfbQ (SFxv_2611).
* Links 2-Oxoglutarate + L-Phenylalanine and L-Glutamate + Phenylpyruvate. L-Phenylalanine + 2-Oxoglutarate <=> Phenylpyruvate + L-Glutamate (R00694, EC 2.6.1.1). Catalysed by aspartate aminotransferase: aspC (SFxv_1000).
* Links 2-Oxoglutarate + L-Tyrosine and L-Glutamate + 3-(4-Hydroxyphenyl)pyruvate. L-Tyrosine + 2-Oxoglutarate <=> 3-(4-Hydroxyphenyl)pyruvate + L-Glutamate (R00734, EC 2.6.1.1). Catalysed by aspartate aminotransferase: aspC.
* 2-Oxoglutarate => Succinyl-CoA. 2-Oxoglutarate + CoA + NAD+ <=> Succinyl-CoA + CO2 + NADH + H+ (R08549, EC 1.2.1.105). Catalysed by 2-oxoglutarate dehydrogenase E1 component: sucA (SFxv_0629); dihydrolipoyl dehydrogenase: lpd; 2-oxoglutarate dehydrogenase E2 component (dihydrolipoamide succinyltransferase): sucB (SFxv_0628).
* 2-Oxoadipate => Glutaryl-CoA. 2-Oxoadipate + CoA + NAD+ <=> Glutaryl-CoA + CO2 + NADH + H+ (R01933, EC 1.2.1.-). Catalysed by dihydrolipoyl dehydrogenase: lpd; 2-oxoglutarate dehydrogenase E2 component (dihydrolipoamide succinyltransferase): sucB.
* 3-Methyl-2-oxobutanoic acid => 2-Methylpropanoyl-CoA. 3-Methyl-2-oxobutanoic acid + CoA + NAD+ <=> 2-Methylpropanoyl-CoA + CO2 + NADH + H+ (R01210, EC 1.2.1.25). Catalysed by dihydrolipoyl dehydrogenase: lpd.
* 2-Oxobutanoate <=> (S)-2-Aminobutanoate. (S)-2-Aminobutanoate + 2-Oxoglutarate <=> 2-Oxobutanoate + L-Glutamate (R10991, EC 2.6.1.42). Catalysed by branched-chain amino acid aminotransferase: ilvE.
* (S)-3-Methyl-2-oxopentanoic acid => (S)-2-Methylbutanoyl-CoA. (S)-3-Methyl-2-oxopentanoic acid + CoA + NAD+ <=> (S)-2-Methylbutanoyl-CoA + CO2 + NADH + H+ (R03171, EC 1.2.1.25). Catalysed by dihydrolipoyl dehydrogenase: lpd.
* Oxaloacetate <=> L-Aspartate. L-Aspartate + 2-Oxoglutarate <=> Oxaloacetate + L-Glutamate (R00355, EC 2.6.1.1). Catalysed by aspartate aminotransferase: aspC.
* alpha-Isopropylmalate => (2R,3S)-3-Isopropylmalate. (2R,3S)-3-Isopropylmalate <=> alpha-Isopropylmalate (R10170, EC 4.2.1.33). Catalysed by 3-isopropylmalate/(R)-2-methylmalate dehydratase large subunit: leuC; 3-isopropylmalate/(R)-2-methylmalate dehydratase small subunit: leuD.
* (2R,3S)-3-Isopropylmalate => 4-Methyl-2-oxopentanoate. (2R,3S)-3-Isopropylmalate + NAD+ <=> 4-Methyl-2-oxopentanoate + CO2 + NADH + H+ (R10052, EC 1.1.1.85). Catalysed by 3-isopropylmalate dehydrogenase: leuB.
* 4-Methyl-2-oxopentanoate <=> L-Leucine. L-Leucine + 2-Oxoglutarate <=> 4-Methyl-2-oxopentanoate + L-Glutamate (R01090, EC 2.6.1.42). Catalysed by branched-chain amino acid aminotransferase: ilvE.
* 4-Methyl-2-oxopentanoate => 3-Methylbutanoyl-CoA. 4-Methyl-2-oxopentanoate + CoA + NAD+ <=> 3-Methylbutanoyl-CoA + CO2 + NADH + H+ (R01651, EC 1.2.1.25). Catalysed by dihydrolipoyl dehydrogenase: lpd.
* 2-(2'-Methylthio)ethylmalic acid <=> 3-(2'-Methylthio)ethylmalic acid (R08620, EC 4.2.1.170). Catalysed by 3-isopropylmalate/(R)-2-methylmalate dehydratase large subunit: leuC.
* Links 2-Oxo-5-methylthiopentanoic acid and Homomethionine. 2-Oxo-5-methylthiopentanoic acid + L-Amino acid <=> Homomethionine + 2-Oxo acid (R08622, EC 2.6.1.-). Catalysed by branched-chain amino acid aminotransferase: ilvE.
* 2-(3'-Methylthio)propylmalic acid <=> 3-(3'-Methylthio)propylmalic acid (R08624, EC 4.2.1.170). Catalysed by 3-isopropylmalate/(R)-2-methylmalate dehydratase large subunit: leuC.
* Links 2-Oxo-6-methylthiohexanoic acid and Dihomomethionine. 2-Oxo-6-methylthiohexanoic acid + L-Amino acid <=> Dihomomethionine + 2-Oxo acid (R08626, EC 2.6.1.-). Catalysed by branched-chain amino acid aminotransferase: ilvE.
* 2-(4'-Methylthio)butylmalic acid <=> 3-(4'-Methylthio)butylmalic acid (R08628, EC 4.2.1.170). Catalysed by 3-isopropylmalate/(R)-2-methylmalate dehydratase large subunit: leuC.
* 2-(5'-Methylthio)pentylmalic acid <=> 3-(5'-Methylthio)pentylmalic acid (R08634, EC 4.2.1.170). Catalysed by 3-isopropylmalate/(R)-2-methylmalate dehydratase large subunit: leuC.
* 2-(6'-Methylthio)hexylmalic acid <=> 3-(6'-Methylthio)hexylmalic acid (R08641, EC 4.2.1.170). Catalysed by 3-isopropylmalate/(R)-2-methylmalate dehydratase large subunit: leuC.
* 2-(7'-Methylthio)heptylmalic acid <=> 3-(7'-Methylthio)heptylmalic acid (R08645, EC 4.2.1.170). Catalysed by 3-isopropylmalate/(R)-2-methylmalate dehydratase large subunit: leuC.

Modules complete in this genome
* Valine/isoleucine biosynthesis, pyruvate => valine / 2-oxobutanoate => isoleucine (M00019)
* Ornithine biosynthesis, glutamate => ornithine (M00028)
* Citrate cycle, first carbon oxidation, oxaloacetate => 2-oxoglutarate (M00010)
* Citrate cycle, second carbon oxidation, 2-oxoglutarate => oxaloacetate (M00011)
* Leucine biosynthesis, 2-oxoisovalerate => 2-oxoisocaproate (M00432)
* Pyruvate oxidation, pyruvate => acetyl-CoA (M00307)
